Pentose phosphate pathway in Anaeromyxobacter dehalogenans
Subsystem of Anaeromyxobacter dehalogenans 2CP-C SEED model (ModelSEED/ProjectNotebooks), a genome-scale metabolic model of Anaeromyxobacter dehalogenans. It holds 5 reactions and 4 genes.

1. Sedoheptulose-7-phosphate:D-glyceraldehyde-3-phosphate (rxn01200), EC 2.2.1.1
   Glyceraldehyde3-phosphate + Sedoheptulose7-phosphate ⇌ ribose-5-phosphate + D-Xylulose5-phosphate  (cytosol)
   Genes: peg.287

2. D-Fructose 6-phosphate:D-glyceraldehyde-3-phosphate glycolaldehyde (rxn00785), EC 2.2.1.1
   D-fructose-6-phosphate + Glyceraldehyde3-phosphate ⇌ D-Xylulose5-phosphate + D-Erythrose4-phosphate  (cytosol)
   Genes: peg.287

3. D-Ribulose-5-phosphate 3-epimerase (rxn01116), EC 5.1.3.1
   D-Ribulose5-phosphate ⇌ D-Xylulose5-phosphate  (cytosol)
   Genes: peg.3957

4. Sedoheptulose-7-phosphate:D-glyceraldehyde-3-phosphate (rxn01333), EC 2.2.1.2
   Glyceraldehyde3-phosphate + Sedoheptulose7-phosphate ⇌ D-fructose-6-phosphate + D-Erythrose4-phosphate  (cytosol)
   Genes: peg.4049

5. beta-D-Glucose-6-phosphate:NADP+ 1-oxoreductase (rxn01975), EC 1.1.1.49
   NADP + beta-D-Glucose 6-phosphate ⇌ NADPH + H+ + 6-phospho-D-glucono-1-5-lactone  (cytosol)
   Genes: peg.1434